A KEGG organism pathway
Organism: Escherichia coli O6:K2:H1 CFT073 (UPEC) (Prokaryotes > Bacteria > Enterobacteria > Escherichia)
Derived from the reference map by orthology, which does not show that the pathway is active here.

[Reaction sequence 1]
1) L-Aspartate => Iminoaspartate. L-Aspartate + Oxygen <=> Iminoaspartate + Hydrogen peroxide (R00481, EC 1.4.3.16). Catalysed by L-aspartate oxidase: nadB (c3098).
2) Iminoaspartate => Quinolinate. Quinolinate + 2 H2O + Orthophosphate <=> Iminoaspartate + Glycerone phosphate (R04292, EC 2.5.1.72). Catalysed by quinolinate synthase: nadA (c0825).
3) Quinolinate => Nicotinate D-ribonucleotide. Nicotinate D-ribonucleotide + Diphosphate + CO2 <=> Quinolinate + 5-Phospho-alpha-D-ribose 1-diphosphate (R03348, EC 2.4.2.19). Catalysed by nicotinate-nucleotide pyrophosphorylase (carboxylating): nadC (c0128).
4) Nicotinate D-ribonucleotide <=> Deamino-NAD+. ATP + Nicotinate D-ribonucleotide <=> Diphosphate + Deamino-NAD+ (R03005, EC 2.7.7.1, 2.7.7.18). Catalysed by nicotinate-nucleotide adenylyltransferase: ybeN (c0730); HTH-type transcriptional regulator, transcriptional repressor of NAD biosynthesis genes: c5030, nadR (c5475).
5) Deamino-NAD+ => NAD+. ATP + Deamino-NAD+ + Ammonia <=> AMP + Diphosphate + NAD+ (R00189, EC 6.3.1.5). Catalysed by NAD+ synthase: nadE (c2139).

[Further reactions]
Succinate semialdehyde => Succinate. Succinate semialdehyde + NAD+ + H2O <=> Succinate + NADH + H+ (R00713, EC 1.2.1.16, 1.2.1.24). Catalysed by succinate-semialdehyde dehydrogenase / glutarate-semialdehyde dehydrogenase: gabD (c3209); succinate-semialdehyde dehydrogenase: yneI (c1948).
Succinate semialdehyde => Succinate. Succinate semialdehyde + NADP+ + H2O <=> Succinate + NADPH + H+ (R00714, EC 1.2.1.16, 1.2.1.79). Catalysed by succinate-semialdehyde dehydrogenase / glutarate-semialdehyde dehydrogenase: gabD; succinate-semialdehyde dehydrogenase: yneI.
Nicotinate D-ribonucleotide <=> Nicotinate. Nicotinate D-ribonucleotide + Diphosphate + ADP + Orthophosphate <=> Nicotinate + 5-Phospho-alpha-D-ribose 1-diphosphate + ATP + H2O + H+ (R01724, EC 6.3.4.21). Catalysed by nicotinate phosphoribosyltransferase: pncB (c1073).
Nicotinate D-ribonucleotide => Nicotinate D-ribonucleoside. Nicotinate D-ribonucleotide + H2O <=> Nicotinate D-ribonucleoside + Orthophosphate (R03346, EC 3.1.3.5). Catalysed by 5'-nucleotidase: nagD (c0750); 5'/3'-nucleotidase: surE (c3311); 5'-nucleotidase / UDP-sugar diphosphatase: ushA (c0600).
Nicotinate D-ribonucleoside <=> Nicotinate. Nicotinate D-ribonucleoside + Orthophosphate <=> Nicotinate + alpha-D-Ribose 1-phosphate + H+ (R02295, EC 2.4.2.1). Catalysed by purine-nucleoside phosphorylase: xapA (c2940); purine-nucleoside phosphorylase: deoD (c5468).
Deamino-NAD+ => Nicotinate D-ribonucleotide. Deamino-NAD+ + H2O <=> AMP + Nicotinate D-ribonucleotide (R03004, EC 3.6.1.22, 3.6.1.9). Catalysed by NAD+ diphosphatase: yjaD (c4953); nucleoside triphosphate diphosphatase: mazG (c3346).
Nicotinamide => Nicotinate. Nicotinamide + H2O <=> Nicotinate + Ammonia (R01268, EC 3.5.1.19). Catalysed by nicotinamidase/pyrazinamidase: ydjB (c2172).
NAD+ => Nicotinamide D-ribonucleotide. NAD+ + H2O <=> AMP + Nicotinamide D-ribonucleotide (R00103, EC 3.6.1.22, 3.6.1.9). Catalysed by NAD+ diphosphatase: yjaD; nucleoside triphosphate diphosphatase: mazG.
Nicotinamide D-ribonucleotide <=> NAD+. ATP + Nicotinamide D-ribonucleotide <=> Diphosphate + NAD+ (R00137, EC 2.7.7.1, 2.7.7.18). Catalysed by nicotinate-nucleotide adenylyltransferase: ybeN; HTH-type transcriptional regulator, transcriptional repressor of NAD biosynthesis genes: c5030, nadR.
NAD+ => NADP+. ATP + NAD+ <=> ADP + NADP+ (R00104, EC 2.7.1.23). Catalysed by NAD+ kinase: yfjB (c3137).
NAD+ <=> NADP+. NADPH + NAD+ <=> NADP+ + NADH (R00112, EC 1.6.1.1). Catalysed by NAD(P) transhydrogenase: udhA (c4923).
NAD+ => Nicotinamide. NAD+ + Histone N6-acetyl-L-lysine + H2O <=> Nicotinamide + Histone-L-lysine + O-Acetyl-ADP-ribose + H+ (R10633, EC 2.3.1.286). Catalysed by NAD-dependent protein deacetylase/lipoamidase: cobB (c1395).
NAD+ => Nicotinamide. NAD+ + Protein N6-acetyl-L-lysine + H2O <=> Nicotinamide + Protein lysine + O-Acetyl-ADP-ribose + H+ (R10634, EC 2.3.1.286). Catalysed by NAD-dependent protein deacetylase/lipoamidase: cobB.
NAD+ <=> NADP+. NADPH + NAD+ + H+ <=> NADP+ + NADH + H+ (R13176, EC 7.1.1.1). Catalysed by proton-translocating NAD(P)+ transhydrogenase subunit alpha: pntA (c1995); proton-translocating NAD(P)+ transhydrogenase subunit beta: pntB (c1994).
Nicotinamide D-ribonucleotide => Nicotinate D-ribonucleotide. Nicotinamide D-ribonucleotide + H2O <=> Nicotinate D-ribonucleotide + Ammonia (R02322, EC 3.5.1.42). Catalysed by nicotinamide-nucleotide amidase: ygaD (c3254).
Nicotinamide D-ribonucleotide => Nicotinamide-beta-riboside. Nicotinamide D-ribonucleotide + H2O <=> Nicotinamide-beta-riboside + Orthophosphate (R02323, EC 3.1.3.5). Catalysed by 5'-nucleotidase: nagD; 5'/3'-nucleotidase: surE; 5'-nucleotidase / UDP-sugar diphosphatase: ushA.
Nicotinamide-beta-riboside <=> Nicotinamide. Nicotinamide-beta-riboside + Orthophosphate <=> Nicotinamide + alpha-D-Ribose 1-phosphate (R02294, EC 2.4.2.1). Catalysed by purine-nucleoside phosphorylase: xapA; purine-nucleoside phosphorylase: deoD.
Nicotinamide-beta-riboside => Nicotinamide D-ribonucleotide. ATP + Nicotinamide-beta-riboside <=> ADP + Nicotinamide D-ribonucleotide (R02324, EC 2.7.1.22). Catalysed by HTH-type transcriptional regulator, transcriptional repressor of NAD biosynthesis genes: c5030, nadR.

[Compounds on the reference map, across all species]
NAD+; NADP+; Pyruvate; Succinate; L-Aspartate; Glycerone phosphate; Fumarate; Nicotinamide; Propanoate; Succinate semialdehyde; Nicotinate; 4-Aminobutanoate; Nicotinamide D-ribonucleotide; Nicotine; Deamino-NAD+; 2,3-Dimethylmaleate; 6-Hydroxynicotinate; (S)-6-Hydroxynicotine; 2,5-Dihydroxypyridine; Nicotinate D-ribonucleotide; 6-Hydroxypseudooxynicotine; Maleic acid; Maleamate; Methylitaconate; 1-Methylnicotinamide; 2-Methyleneglutarate; (R)-6-Hydroxynicotine; 2,6-Dihydroxypyridine; Nicotinamide-beta-riboside; 2,3,6-Trihydroxypyridine; (2R,3S)-2,3-Dimethylmalate; Quinolinate; 6-Oxo-1,4,5,6-tetrahydronicotinate; Nicotinurate; Iminoaspartate; Nicotinate D-ribonucleoside; N1-Methyl-2-pyridone-5-carboxamide; N1-Methyl-4-pyridone-5-carboxamide; 1-Methylpyrrolinium; 2,6-Dihydroxynicotinate; 2,6-Dihydroxypseudooxynicotine; 4-Methylaminobutyrate; 2,6-Dihydroxy-N-methylmyosmine; Blue pigment; 2-Formylglutarate; (R)-Nicotine; (S)-2-(Hydroxymethyl)glutarate; N-Formylmaleamic acid; 4-Oxo-1-(3-pyridyl)-1-butanone; 3-Succinoylpyridine; 6-Hydroxy-3-succinoylpyridine; Pseudooxynicotine; 3,3'-Bipyridine-2,2',5,5',6,6'-hexol; 5-(N-Methyl-4,5-dihydro-1H-pyrrol-2-yl)pyridin-2-ol; N-Methylmyosmine

Name of this pathway: Nicotinate and nicotinamide metabolism - Escherichia coli O6:K2:H1 CFT073 (UPEC)
KEGG pathway ecc00760
Class: Metabolism > Metabolism of cofactors and vitamins

[Modules complete in this genome]
NAD biosynthesis, aspartate => quinolinate => NAD (M00115)

[Related pathways]
Citrate cycle (TCA cycle); Alanine, aspartate and glutamate metabolism; Tryptophan metabolism; Pyruvate metabolism; C5-Branched dibasic acid metabolism
